Biosynthesis of unsaturated fatty acids in [Eubacterium] ventriosum (metagenomic species pangenome msp_0236)
Subsystem of Gut microbiome atlas model msp_0236, a genome-scale metabolic model of [Eubacterium] ventriosum (metagenomic species pangenome msp_0236). It holds 6 reactions.
The model file names no subsystems; reactions are grouped by the subsystem or pathway that their identifiers have in BiGG, VMH, KEGG or MetaCyc, so a group may be only a fragment of its pathway.

reaction | equation | compartment | EC | gene rule | PMID
rxn07573 | NADPH + H+ + 3-Oxostearoyl-CoA → NADP + 3-Hydroxystearoyl-CoA | cytosol | 1.1.1.- | - | -
fatty-acid-CoA thioesterase (octadecanoate) | H2O + strcoa → CoA + H+ + ocdca | cytosol | 3.1.2.2 | - | -
Oleoyl-CoA hydrolase | H2O + Oleoyl-CoA → CoA + H+ + Oleate | cytosol | 3.1.2.2 | - | -
Linoleoyl-CoA hydrolase | H2O + Linoleoyl-CoA → CoA + H+ + Linoleate | cytosol | 3.1.2.2 | - | -
rxn11713 | H2O + alpha-Linolenoyl-CoA → CoA + H+ + Linolenate | cytosol | 3.1.2.2 | - | -
rxn11716 | H2O + gamma-Linolenoyl-CoA → CoA + H+ + Gamolenic acid | cytosol | 3.1.2.2 | - | -